Alanine and aspartate metabolism in Streptococcus agalactiae LADL 90 503
Subsystem of AGORA2 Streptococcus agalactiae LADL 90 503, a genome-scale metabolic model of Streptococcus agalactiae LADL 90 503, version 2.01. It holds 8 reactions and 8 genes.

1. Alanine Racemase, EC 5.1.1.1
   L-alanine <-> D-alanine  (cytosol)
   Genes: 1266066.3.647.peg
   Rhea 20252; KEGG R00401; MetaNetX MNXR95693

2. D-alanine--D-alanine ligase (EC 6.3.2.4)
   2 D-alanine + ATP -> ADP + D-Alanyl-D-alanine + H+ + phosphate  (cytosol)
   MetaNetX MNXR614

3. N-Acetyl-L-Aspartate Amidohydrolase, EC 3.5.1.15
   N-acetyl-L-aspartate(2-) + H2O -> Acetate + L-aspartate  (cytosol)
   Genes: GBS90503_RS09740
   MetaNetX MNXR101806

4. Argininosuccinate Synthase, EC 6.3.4.5
   L-aspartate + ATP + L-citrulline -> AMP + N(omega)-(L-Arginino)succinate + H+ + Diphosphate  (cytosol)
   Genes: 1266066.3.409_23.peg
   Rhea 10935; KEGG R01954; MetaNetX MNXR95949

5. Argininosuccinate Lyase, EC 4.3.2.1
   N(omega)-(L-Arginino)succinate <-> L-arginine + Fumarate  (cytosol)
   Genes: 1266066.3.410_26.peg or 1266066.3.597_25.peg
   Rhea 24023; KEGG R01086; MetaNetX MNXR95948

6. asparagine synthetase, EC 6.3.1.1
   L-aspartate + ATP + Ammonium -> AMP + L-asparagine + H+ + Diphosphate  (cytosol)
   Genes: 1266066.3.312.peg
   MetaNetX MNXR81756

7. L-Asparagine Amidohydrolase / Cyanoamino Acid Metabolism / Nitrogen Metabolism Ec:3.5.1.1 Ec:3.5.1.38
   L-asparagine + H2O -> L-aspartate + Ammonium  (cytosol)
   Genes: 1266066.3.642_15.peg
   MetaNetX MNXR81754

8. Aspartate Transaminase, EC 2.6.1.1
   2-Oxoglutarate + L-aspartate <-> L-glutamate + Oxaloacetate  (cytosol)
   Genes: 1266066.3.454.peg
   Rhea 21827; KEGG R00355; MetaNetX MNXR96079

Genes: 1266066.3.647.peg, 1266066.3.410_26.peg, 1266066.3.597_25.peg, 1266066.3.409_23.peg, 1266066.3.312.peg, 1266066.3.454.peg, GBS90503_RS09740, 1266066.3.642_15.peg